One subsystem of AGORA2 Escherichia coli KTE118, a genome-scale metabolic model of Escherichia coli KTE118, version 2.01: 38 reactions and 75 genes.

- H2O + Salicin 6-phosphate → 2-(Hydroxymethyl)phenol + D-Glucose 6-phosphate in the cytosol. 6-phospho-beta-glucosidase (EC 3.2.1.86), encoded by A1Y5_RS05155 or A1Y5_RS00615 or WP_000110376.1 or WP_000078750.1 or WP_001350137.1 or A1Y5_RS12340 or WP_000012592.1 or WP_000643257.1.
- D-Glucose 6-phosphate ⇌ beta-D-glucose 6-phosphate in the cytosol. alpha-D-Glucose 6-phosphate ketol-isomerase (EC 5.3.1.9), encoded by A1Y5_RS21950 or WP_000789981.1.
- beta-D-glucose 6-phosphate ⇌ D-Fructose 6-phosphate in the cytosol. beta-D-Glucose 6-phosphate ketol-isomerase (EC 5.3.1.9), encoded by WP_000789981.1 or A1Y5_RS21950.
- ATP + D-Fructose 6-phosphate → ADP + D-Fructose 1,6-bisphosphate + H+ in the cytosol. Phosphofructokinase (EC 2.7.1.11), encoded by 1182709.3.2677_23.peg or 1182709.3.317_22.peg.
- D-Fructose 1,6-bisphosphate ⇌ Dihydroxyacetone phosphate + Glyceraldehyde 3-phosphate in the cytosol. Fructose-Bisphosphate Aldolase (EC 4.1.2.13), encoded by 1182709.3.3141_4.peg or 1182709.3.4053_5.peg or 1182709.3.4730_5.peg.
- Dihydroxyacetone phosphate ⇌ Glyceraldehyde 3-phosphate in the cytosol. Triose-Phosphate Isomerase (EC 5.3.1.1), encoded by 1182709.3.320_45.peg.
- Glyceraldehyde 3-phosphate + NAD+ + phosphate ⇌ 3-Phospho-D-glyceroyl phosphate + H+ + NADH in the cytosol. Glyceraldehyde-3-Phosphate Dehydrogenase (EC 1.2.1.12, 1.2.1.59), no gene assigned.
- 3-Phospho-D-glyceroyl phosphate + H2O → 3-Phospho-D-glycerate + H+ + phosphate in the cytosol. Acylphosphatase (EC 3.6.1.7), encoded by A1Y5_RS15140.
- 3-Phospho-D-glycerate + ATP ⇌ 3-Phospho-D-glyceroyl phosphate + ADP in the cytosol. Phosphoglycerate Kinase (EC 2.7.2.3), encoded by 1182709.3.4054_30.peg.
- 3-Phospho-D-glyceroyl phosphate ⇌ 2,3-bisphosphonato-D-glycerate(5-) + H+ in the cytosol. Diphosphoglyceromutase (EC 5.4.2.4), encoded by A1Y5_RS09615.
- D-Glycerate 2-phosphate ⇌ 3-Phospho-D-glycerate in the cytosol. Phosphoglycerate Mutase (EC 5.4.2.1, 5.4.2.11, 5.4.2.12), encoded by 1182709.3.1683_33.peg or 1182709.3.974_33.peg.
- D-Fructose 1,6-bisphosphate + H2O → D-Fructose 6-phosphate + phosphate in the cytosol. Fructose-Bisphosphatase (EC 3.1.3.11), encoded by 1182709.3.326_10.peg or 1182709.3.4063_10.peg or 1182709.3.752_8.peg.
- D-Glucose 6-phosphate ⇌ D-Fructose 6-phosphate in the cytosol. Glucose-6-Phosphate Isomerase (EC 5.3.1.9), encoded by 1182709.3.434_27.peg.
- beta D-Glucose 1-phosphate ⇌ beta-D-glucose 6-phosphate in the cytosol. phosphoglucomutase (EC 5.4.2.2), encoded by (A1Y5_RS13035 or WP_000775761.1) or (A1Y5_RS13035 or WP_000775761.1).
- D-Glucose 1-phosphate ⇌ D-Glucose 6-phosphate in the cytosol. Phosphoglucomutase (EC 5.4.2.2, 5.4.2.5, 5.4.2.8), encoded by (A1Y5_RS16410 or WP_001331977.1) or (WP_000775761.1 or A1Y5_RS13035).
- H2O + Salicin 6-phosphate → 2-(Hydroxymethyl)phenol + beta-D-glucose 6-phosphate in the cytosol. Salicin 6 phosphate glucohydrolase (EC 3.2.1.86), encoded by A1Y5_RS06120 or (WP_001350137.1 or WP_000078750.1 or A1Y5_RS12340 or WP_000012592.1 or WP_000643257.1 or A1Y5_RS05155 or WP_000110376.1 or A1Y5_RS00615) or (A1Y5_RS05155 or WP_000110376.1 or A1Y5_RS00615 or WP_001350137.1 or WP_000078750.1 or WP_000012592.1 or A1Y5_RS12340 or WP_000643257.1).
- Arbutin 6-phosphate + H2O → D-Glucose 6-phosphate + Hydroquinone in the cytosol. Arbutin 6-phosphate glucohydrolase (EC 3.2.1.86), encoded by A1Y5_RS00615 or WP_000110376.1 or A1Y5_RS05155 or WP_000012592.1 or A1Y5_RS12340 or WP_000643257.1 or WP_000078750.1 or WP_001350137.1.
- Arbutin 6-phosphate + H2O → beta-D-glucose 6-phosphate + Hydroquinone in the cytosol. Arbutin 6-phosphate glucohydrolase (EC 3.2.1.86), encoded by A1Y5_RS06120 or (WP_001350137.1 or WP_000078750.1 or A1Y5_RS12340 or WP_000012592.1 or WP_000643257.1 or A1Y5_RS05155 or WP_000110376.1 or A1Y5_RS00615) or (WP_000643257.1 or WP_000012592.1 or A1Y5_RS12340 or WP_000078750.1 or WP_001350137.1 or A1Y5_RS00615 or WP_000110376.1 or A1Y5_RS05155).
- alpha-D-Hexose 1-phosphate ⇌ alpha-D-Hexose 6-phosphate in the cytosol. alpha-D-Hexose 1-phosphate 1,6-phosphomutase, encoded by WP_000775761.1 or A1Y5_RS13035.
- Ethanol + NAD+ ⇌ Acetaldehyde + H+ + NADH in the cytosol. alcohol dehydrogenase (ethanol) (EC 1.1.1.1, 1.1.1.71), encoded by (A1Y5_RS13655 or A1Y5_RS01365 or WP_000061766.1 or WP_000737377.1 or A1Y5_RS20295 or WP_000645197.1 or A1Y5_RS17925 or A1Y5_RS16470 or WP_000234743.1 or A1Y5_RS22755 or WP_000135343.1 or WP_001058819.1 or A1Y5_RS12545) or (WP_000135343.1 or WP_001058819.1 or A1Y5_RS12545 or A1Y5_RS17925 or A1Y5_RS16470 or WP_000234743.1 or A1Y5_RS22755 or WP_000061766.1 or WP_000737377.1 or WP_000645197.1 or A1Y5_RS20295 or A1Y5_RS13655 or A1Y5_RS01365).
- Acetaldehyde + H2O + NAD+ → Acetate + 2 H+ + NADH in the cytosol. Aldehyde Dehydrogenase (Acetaldehyde, NAD) (EC 1.2.1.3, 1.2.1.5), encoded by WP_000115979.1 or WP_000153502.1 or WP_000183978.1 or WP_001075686.1 or WP_000997839.1.
- Acetate + ATP + CoA → Acetyl-CoA + AMP + Diphosphate in the cytosol. Acetyl Coenzyme A Synthetase (EC 6.2.1.1), encoded by A1Y5_RS21655 or WP_000078225.1.
- S-Acetyldihydrolipoamide + CoA ⇌ Acetyl-CoA + dihydrolipoamide in the cytosol. pyruvate dehydrogenase (dihydrolipoamide) reversible (EC 2.3.1.12), encoded by A1Y5_RS18920.
- dihydrolipoamide + NAD+ → H+ + lipoamide + NADH in the cytosol. pyruvate dehydrogenase (dihydrolipoamide dehydrogenase) (EC 1.8.1.4), encoded by A1Y5_RS18915 or A1Y5_RS21770 or A1Y5_RS18915 or A1Y5_RS18065.
- D-Glyceraldehyde + H2O + NAD+ → D-glycerate + 2 H+ + NADH in the cytosol. aldehyde dehydrogenase D glyceraldehyde NAD, encoded by WP_001075686.1 or WP_000183978.1 or WP_000997839.1 or WP_000153502.1 or WP_000115979.1.
- 6-Phospho-beta-D-glucosyl-(1,4)-D-glucose + H2O → D-Glucose 6-phosphate + D-glucose in the cytosol. 6-phospho-beta-glucosidase (EC 3.2.1.86), encoded by (WP_000643257.1 or A1Y5_RS12340 or WP_000012592.1 or WP_001350137.1 or WP_000078750.1 or WP_000110376.1 or A1Y5_RS00615 or A1Y5_RS05155) or (WP_001350137.1 or WP_000078750.1 or WP_000643257.1 or WP_000012592.1 or A1Y5_RS12340 or A1Y5_RS05155 or WP_000110376.1 or A1Y5_RS00615).
- beta D-glucose ⇌ D-glucose in the cytosol. aldose 1-epimerase (glucose), reversible (EC 5.1.3.3), encoded by (A1Y5_RS16165 or A1Y5_RS22740) or A1Y5_RS16150.
- ATP + D-glucose → ADP + D-Glucose 6-phosphate + H+ in the cytosol. Hexokinase (D-Glucose:ATP) (EC 2.7.1.1, 2.7.1.2), encoded by WP_000170355.1 or A1Y5_RS07695.
- D-Glycerate 2-phosphate ⇌ H2O + Phosphoenolpyruvate in the cytosol. Enolase (EC 4.2.1.11), encoded by 1182709.3.3891_3.peg.
- ADP + H+ + Phosphoenolpyruvate → ATP + Pyruvate in the cytosol. Pyruvate Kinase (EC 2.7.1.40), encoded by 1182709.3.2630_36.peg or 1182709.3.2810_36.peg.
- L-lactate + NAD+ ⇌ H+ + NADH + Pyruvate in the cytosol. L-Lactate Dehydrogenase (EC 1.1.1.27), encoded by A1Y5_RS01295 or A1Y5_RS01295.
- ATP + H2O + Pyruvate → AMP + 2 H+ + Phosphoenolpyruvate + phosphate in the cytosol. phosphoenolpyruvate synthase (EC 2.7.9.2), encoded by A1Y5_RS11655 or WP_000069409.1.
- ATP + D-Fructose 1-phosphate → ADP + D-Fructose 1,6-bisphosphate + H+ in the cytosol. fructose-1-phosphate kinase (EC 2.7.1.56), encoded by ((WP_000091263.1 or A1Y5_RS08970) and unknown gene) or (WP_000053414.1 or A1Y5_RS16160).
- D-Glucose 1-phosphate + H2O → D-glucose + phosphate in the cytosol. Glucose-1-phosphatase, irreversible, encoded by A1Y5_RS15015.
- ATP + D-Glucose 1-phosphate + H+ → ADP alpha-D-glucoside(2-) + Diphosphate in the cytosol. glucose-1-phosphate adenylyltransferase (EC 2.7.7.27), encoded by (A1Y5_RS02175 or WP_000253971.1) and unknown gene.
- ATP + beta D-glucose → ADP + beta-D-glucose 6-phosphate + H+ in the cytosol. ATPD-glucose 6-phosphotransferase (EC 2.7.1.1), encoded by A1Y5_RS07695 or WP_000170355.1.
- 3-Phospho-D-erythronate ⇌ H2O + Phosphoenol-4-deoxy-3-tetrulosonate in the cytosol. 3-Phospho-D-erythronate hydro-lyase, encoded by A1Y5_RS08505 or WP_001255587.1.
- ATP + D-Tagatose 6-phosphate → ADP + H+ + D-Tagatose 1,6-biphosphate in the cytosol. Phosphofructokinase (EC 2.7.1.11), encoded by ((WP_000091263.1 or A1Y5_RS08970) and unknown gene) or A1Y5_RS22560 or (A1Y5_RS16160 or WP_000053414.1).

Subsystem: Glycolysis/gluconeogenesis